7-dehydroporiferasterol biosynthesis in an organism or community that the file does not name
Subsystem of Mada85 (Talon-Jost/SynCom), a genome-scale metabolic model of an organism or community that the file does not name. It holds 4 reactions and 1 gene.

reaction | equation | compartment | EC | gene rule | PMID
5alpha-cholest-7-en-3beta-ol, NADH:oxygen 5-oxidoreductase | H+ + O2 + NADH + Lathosterol => 2 H2O + NAD + Provitamin D3 | cytosol | 1.14.19.20, 1.14.21.6 | gnl_DSMZ_unitig_0_quiver_consensus_1509648_1508572 | -
5alpha-cholest-7-en-3beta-ol, NADPH:oxygen 5-oxidoreductase | H+ + O2 + NADPH + Lathosterol => 2 H2O + NADP + Provitamin D3 | cytosol | 1.14.19.20, 1.14.21.6 | gnl_DSMZ_unitig_0_quiver_consensus_1509648_1508572 | -
5alpha-cholest-7-en-3beta-ol, NAD(P)H:oxygen 5-oxidoreductase | NADP + Episterol <=> NADPH + 5,7,24(28)-Ergostatrienol | cytosol | 1.14.19.20, 1.14.21.6 | gnl_DSMZ_unitig_0_quiver_consensus_1509648_1508572 | -
5alpha-cholest-7-en-3beta-ol, NAD(P)H:oxygen 5-oxidoreductase | NADP + Episterol <=> H+ + NADPH + 5-Dehydroepisterol | cytosol | 1.14.19.20, 1.14.21.6 | gnl_DSMZ_unitig_0_quiver_consensus_1509648_1508572 | -